One subsystem of Model Exported from COBRA Toolbox (hongzhonglu/yeast_GEM_multi_omics_analysis), a genome-scale metabolic model of Saccharomyces cerevisiae S288C: 14 reactions and 16 genes.

1. 5'-nucleotidase (CMP)
   CMP + H2O -> cytidine + phosphate  (cytoplasm)
   Genes: PHM8 or SDT1

2. 5'-nucleotidase (UMP)
   H2O + UMP -> phosphate + uridine  (cytoplasm)
   Genes: PHM8 or SDT1

3. NAD diphosphatase
   H2O + NAD -> AMP + 2 H+ + NMN  (cytoplasm)
   Genes: NPY1

4. NAD kinase
   ATP + NAD -> ADP + H+ + NADP(+)  (cytoplasm)
   Genes: YEF1 or UTR1

5. NAD kinase
   ATP + NAD -> ADP + H+ + NADP(+)  (cytoplasm)
   Genes: YEF1 or UTR1 or POS5

6. NAD nucleosidase nuclear
   H2O + NAD -> ADP-ribose + H+ + nicotinamide  (cytoplasm)
   Genes: SIR2 or HST4 or HST1 or HST3 or HST2

7. NADH kinase
   ATP + NADH -> ADP + H+ + NADPH  (cytoplasm)
   Genes: YEF1 or UTR1

8. NADH kinase mitochondrial
   ATP + NADH -> ADP + H+ + NADPH  (cytoplasm)
   Genes: YEF1 or UTR1 or POS5

9. nicotinamidase
   H2O + nicotinamide -> ammonium + nicotinate  (cytoplasm)
   Genes: PNC1

10. nicotinate-nucleotide diphosphorylase (carboxylating)
   2 H+ + PRPP + quinolinate -> CO2 + diphosphate + nicotinic acid D-ribonucleotide  (cytoplasm)
   Genes: BNA6

11. nicotinate-nucleotide adenylyltransferase
   ATP + H+ + nicotinic acid D-ribonucleotide -> deamido-NAD(+) + diphosphate  (cytoplasm)
   Genes: NMA2 or NMA1

12. NAD synthase
   ATP + deamido-NAD(+) + H2O + L-glutamine -> AMP + diphosphate + H+ + L-glutamate + NAD  (cytoplasm)
   Genes: QNS1

13. nicotinate-nucleotide diphosphorylase (carboxylating)
   2 H+ + PRPP + quinolinate -> CO2 + diphosphate + nicotinic acid D-ribonucleotide  (cytoplasm)
   Genes: BNA6

14. deamino-NAD diphosphatase
   H2O + deamido-NAD(+) -> AMP + 2 H+ + nicotinic acid D-ribonucleotide  (cytoplasm)
   Genes: NPY1
   Note: New rxns from databases curation (PR #304)

Subsystem: Nicotinate and nicotinamide metabolism